EMBL GEMs Corynebacterium jeikeium K411: Lipids
Organism: Corynebacterium jeikeium K411
4 reactions and 2 genes.
The model file names no subsystems; reactions are grouped by the subsystem or pathway that their identifiers have in BiGG, VMH, KEGG or MetaCyc, so a group may be only a fragment of its pathway.

1. Acetyl CoA C acyltransferase  decanoyl CoA, EC 2.3.1.16
   Acetyl-CoA + Decanoyl CoA <=> 3-Oxododecanoyl-CoA + CoA  (cytosol)

2. Acetyl CoA C acyltransferase  dodecanoyl CoA
   Acetyl-CoA + Dodecanoyl CoA n C120CoA <=> 3-Oxotetradecanoyl-CoA + CoA  (cytosol)

3. Acyl CoA dehydrogenase  decanoyl CoA, EC 1.1.1, 1.3.99.3
   NAD+ + Decanoyl CoA <=> Trans-Dec-2-enoyl-CoA + H+ + NADH  (cytosol)
   Genes: CJEIK_RS07840 or CJEIK_RS08560

4. Acyl CoA dehydrogenase  dodecanoyl CoA
   NAD+ + Dodecanoyl CoA n C120CoA <=> H+ + NADH + Trans Dodec 2 enoyl CoA  (cytosol)
   Genes: CJEIK_RS07840 or CJEIK_RS08560

Genes: CJEIK_RS07840, CJEIK_RS08560